One subsystem of MGYG000316505.gff (ParkinsonLab/ChickenGIT_modeling), a genome-scale metabolic model of an organism or community that the file does not name: 7 reactions and 3 genes.

reaction | equation | compartment | EC | gene rule | PMID
7,8-dihydropteroate:L-glutamate ligase (ADP-forming) | ATP + L-Glutamate + Dihydropteroate => Phosphate + H+ + ADP + Dihydrofolate | cytosol | 6.3.2.12 | MGYG000316505_14_4624_3416 | -
Tetrahydrofolate:L-glutamate gamma-ligase (ADP-forming) | ATP + L-Glutamate + Tetrahydrofolate => Phosphate + H+ + ADP + THF-L-glutamate | cytosol | 6.3.2.17 | MGYG000316505_14_4624_3401 | -
Formate:tetrahydrofolate ligase (ADP-forming) | ATP + Formate + Tetrahydrofolate => Phosphate + ADP + 10-Formyltetrahydrofolate | cytosol | 6.3.4.3 | MGYG000316505_5_35295_36947 | -
10-Formyltetrahydrofolate:L-glutamate ligase (ADP-forming) | ATP + L-Glutamate + 10-Formyltetrahydrofolate => Phosphate + H+ + ADP + 10-Formyl-THF-L-glutamate | cytosol | 6.3.2.12 | MGYG000316505_14_4624_3416 | -
10-Formyltetrahydrofolyl L-glutamate:L-glutamate gamma-ligase (ADP-forming) | ATP + L-Glutamate + 10-Formyl-THF-L-glutamate => Phosphate + H+ + ADP + 10-Formyl-THF-polyglutamate | cytosol | 6.3.2.17 | MGYG000316505_14_4624_3401 | -
5,10-Methylenetetrahydrofolate:glycine hydroxymethyltransferase | H2O + Glycine + 5-10-Methylenetetrahydrofolate <=> L-Serine + Tetrahydrofolate | cytosol | 2.1.2.1 | - | -
5,10-methylenetetrahydromethanopterin:glycine hydroxymethyltransferase | L-Serine + H4MPT => H2O + Glycine + 5,10-Methylenetetrahydromethanopterin | cytosol | 2.1.2.1 | - | - Closed in the default model.

Genes: MGYG000316505_14_4624_3401, MGYG000316505_5_35295_36947, MGYG000316505_14_4624_3416

Subsystem: folate polyglutamylation